Gut microbiome atlas model msp_0079: Streptomycin biosynthesis
Organism: [Clostridium] sp. CAG:7 (metagenomic species pangenome msp_0079)
7 reactions.
The model file names no subsystems; reactions are grouped by the subsystem or pathway that their identifiers have in BiGG, VMH, KEGG or MetaCyc, so a group may be only a fragment of its pathway.

- ATP + D-Glucose → ADP + D-glucose-6-phosphate in the cytosol. ATP:D-glucose 6-phosphotransferase (EC 2.7.1.1, 2.7.1.2), no gene assigned.
- NADH + H+ + 2-Inosose → NAD + L-Inositol in the cytosol. myo-Inositol:NAD+ 2-oxidoreductase (EC 1.1.1.18), no gene assigned.
- H2O + Inositol 3-phosphate → Phosphate + H+ + L-Inositol in the cytosol. 1D-myo-Inositol 3-phosphate phosphahydrolase (EC 3.1.3.25), no gene assigned.
- Glucose-1-phosphate + TTP ⇌ PPi + dTDPglucose in the cytosol. dTTP:alpha-D-glucose-1-phosphate thymidylyltransferase (EC 2.7.7.24, 2.7.7.33), no gene assigned.
- dTDPglucose → H2O + dTDP-4-oxo-6-deoxy-D-glucose in the cytosol. dTDPglucose 4,6-hydro-lyase (EC 4.2.1.46), no gene assigned.
- dTDP-4-oxo-6-deoxy-D-glucose ⇌ dTDP-4-oxo-L-rhamnose in the cytosol. dTDP-4-dehydro-6-deoxy-D-glucose 3,5-epimerase (EC 5.1.3.13), no gene assigned.
- NADPH + H+ + dTDP-4-oxo-L-rhamnose → NADP + dTDP-rhamnose in the cytosol. dTDP-6-deoxy-L-mannose:NADP+ 4-oxidoreductase (EC 1.1.1.133), no gene assigned.